D2M19 (xinsun12/ChemostatModel_ModularDenitrification_clean): Carbohydrates and related molecules
Organism: an organism or community that the file does not name
4 reactions and 3 genes.
The model file names no subsystems; reactions are grouped by the subsystem or pathway that their identifiers have in BiGG, VMH, KEGG or MetaCyc, so a group may be only a fragment of its pathway.

- H2O + Formamide → Formate + Ammonium in the cytosol. FORAMD (EC 3.5.1.49), encoded by SEED_fig_6666666_289150_peg_629.
- 2 Glyoxylate + H+ → CO2 + 2 Hydroxy 3 oxopropanoate in the cytosol. Glyoxalate carboligase (EC 4.1.1.47), no gene assigned.
- (R)-Glycerate + NAD+ ⇌ H+ + NADH + 2 Hydroxy 3 oxopropanoate in the cytosol. 2 hydroxy 3 oxopropionate reductase  NAD (EC 1.1.1, 1.1.1.60), encoded by SEED_fig_6666666_289150_peg_3781.
- H+ + L-tartrate → CO2 + (R)-Glycerate in the cytosol. Tartrate decarboxylase (EC 4.1.1.73), encoded by SEED_fig_6666666_289150_peg_2240.

Genes: SEED_fig_6666666_289150_peg_629, SEED_fig_6666666_289150_peg_3781, SEED_fig_6666666_289150_peg_2240